Glycolysis/gluconeogenesis in Blautia torques ERR1204037
Subsystem of AGORA2 Blautia torques ERR1204037, a genome-scale metabolic model of Blautia torques ERR1204037, version 2.01. It holds 29 reactions and 31 genes.

1. 6-phospho-beta-glucosidase, EC 3.2.1.86
   H2O + Salicin 6-phosphate => 2-(Hydroxymethyl)phenol + D-Glucose 6-phosphate  (cytosol)
   Genes: ERR1204037.contigs.RAST.CDS.818 or ERR1204037.contigs.RAST.CDS.371 or ERR1204037.contigs.RAST.CDS.814
   MetaNetX MNXR68225

2. alpha-D-Glucose 6-phosphate ketol-isomerase, EC 5.3.1.9
   D-Glucose 6-phosphate <=> beta-D-glucose 6-phosphate  (cytosol)
   Genes: ERR1204037.contigs.RAST.CDS.2718
   MetaNetX MNXR69084

3. beta-D-Glucose 6-phosphate ketol-isomerase, EC 5.3.1.9
   beta-D-glucose 6-phosphate <=> D-Fructose 6-phosphate  (cytosol)
   Genes: ERR1204037.contigs.RAST.CDS.2718
   MetaNetX MNXR82946

4. Phosphofructokinase, EC 2.7.1.11
   ATP + D-Fructose 6-phosphate => ADP + D-Fructose 1,6-bisphosphate + H+  (cytosol)
   Genes: ERR1204037.contigs.RAST.CDS.516 or ERR1204037.contigs.RAST.CDS.58 or ERR1204037.contigs.RAST.CDS.2161
   MetaNetX MNXR102507

5. Fructose-Bisphosphate Aldolase, EC 4.1.2.13
   D-Fructose 1,6-bisphosphate <=> Dihydroxyacetone phosphate + Glyceraldehyde 3-phosphate  (cytosol)
   Genes: ERR1204037.contigs.RAST.CDS.1494
   Rhea 14732; KEGG R01068; MetaNetX MNXR99459

6. Triose-Phosphate Isomerase, EC 5.3.1.1
   Dihydroxyacetone phosphate <=> Glyceraldehyde 3-phosphate  (cytosol)
   Genes: ERR1204037.contigs.RAST.CDS.2213
   KEGG R01015; MetaNetX MNXR104918

7. Glyceraldehyde-3-Phosphate Dehydrogenase, EC 1.2.1.12, 1.2.1.59
   Glyceraldehyde 3-phosphate + NAD+ + phosphate <=> 3-Phospho-D-glyceroyl phosphate + H+ + NADH  (cytosol)
   Genes: ERR1204037.contigs.RAST.CDS.2215
   Rhea 10303; KEGG R01061; MetaNetX MNXR100040

8. Acylphosphatase, EC 3.6.1.7
   3-Phospho-D-glyceroyl phosphate + H2O => 3-Phospho-D-glycerate + H+ + phosphate  (cytosol)
   Genes: ERR1204037.contigs.RAST.CDS.381
   KEGG R01515; MetaNetX MNXR95410

9. Phosphoglycerate Kinase, EC 2.7.2.3
   3-Phospho-D-glycerate + ATP <=> 3-Phospho-D-glyceroyl phosphate + ADP  (cytosol)
   Genes: ERR1204037.contigs.RAST.CDS.2214
   Rhea 14804; KEGG R01512; MetaNetX MNXR102538

10. Phosphoglycerate Mutase, EC 5.4.2.1, 5.4.2.11, 5.4.2.12
   D-Glycerate 2-phosphate <=> 3-Phospho-D-glycerate  (cytosol)
   Genes: ERR1204037.contigs.RAST.CDS.2211
   Rhea 15904; KEGG R01518; MetaNetX MNXR102547

11. Fructose-Bisphosphatase, EC 3.1.3.11
   D-Fructose 1,6-bisphosphate + H2O => D-Fructose 6-phosphate + phosphate  (cytosol)
   Genes: ERR1204037.contigs.RAST.CDS.902
   MetaNetX MNXR99465

12. Glucose-6-Phosphate Isomerase, EC 5.3.1.9
   D-Glucose 6-phosphate <=> D-Fructose 6-phosphate  (cytosol)
   Genes: ERR1204037.contigs.RAST.CDS.2718
   MetaNetX MNXR102535

13. phosphoglucomutase, EC 5.4.2.2
   beta D-Glucose 1-phosphate <=> beta-D-glucose 6-phosphate  (cytosol)
   Genes: ERR1204037.contigs.RAST.CDS.1764 or ERR1204037.contigs.RAST.CDS.1748
   MetaNetX MNXR6562

14. Phosphoglucomutase, EC 5.4.2.2, 5.4.2.5, 5.4.2.8
   D-Glucose 1-phosphate <=> D-Glucose 6-phosphate  (cytosol)
   KEGG R08639; MetaNetX MNXR102548

15. Salicin 6 phosphate glucohydrolase, EC 3.2.1.86
   H2O + Salicin 6-phosphate => 2-(Hydroxymethyl)phenol + beta-D-glucose 6-phosphate  (cytosol)
   Genes: ERR1204037.contigs.RAST.CDS.814 or ERR1204037.contigs.RAST.CDS.371 or ERR1204037.contigs.RAST.CDS.818
   MetaNetX MNXR54928

16. Arbutin 6-phosphate glucohydrolase, EC 3.2.1.86
   Arbutin 6-phosphate + H2O => D-Glucose 6-phosphate + Hydroquinone  (cytosol)
   Genes: ERR1204037.contigs.RAST.CDS.371 or ERR1204037.contigs.RAST.CDS.818 or ERR1204037.contigs.RAST.CDS.814
   MetaNetX MNXR80352

17. Arbutin 6-phosphate glucohydrolase, EC 3.2.1.86
   Arbutin 6-phosphate + H2O => beta-D-glucose 6-phosphate + Hydroquinone  (cytosol)
   Genes: ERR1204037.contigs.RAST.CDS.818 or ERR1204037.contigs.RAST.CDS.371 or ERR1204037.contigs.RAST.CDS.814
   MetaNetX MNXR79708

18. alcohol dehydrogenase (ethanol), EC 1.1.1.1, 1.1.1.71
   Ethanol + NAD+ <=> Acetaldehyde + H+ + NADH  (cytosol)
   Genes: ERR1204037.contigs.RAST.CDS.76 or ERR1204037.contigs.RAST.CDS.2777 or ERR1204037.contigs.RAST.CDS.1572
   Rhea 25293; KEGG R00754; MetaNetX MNXR95725

19. 6-phospho-beta-glucosidase, EC 3.2.1.86
   6-Phospho-beta-D-glucosyl-(1,4)-D-glucose + H2O => D-Glucose 6-phosphate + D-glucose  (cytosol)
   Genes: ERR1204037.contigs.RAST.CDS.814 or ERR1204037.contigs.RAST.CDS.371 or ERR1204037.contigs.RAST.CDS.818
   MetaNetX MNXR93692

20. aldose 1-epimerase (glucose), reversible, EC 5.1.3.3
   beta D-glucose <=> D-glucose  (cytosol)
   Genes: ERR1204037.contigs.RAST.CDS.1371
   MetaNetX MNXR93728

21. Hexokinase (D-Glucose:ATP), EC 2.7.1.1, 2.7.1.2
   ATP + D-glucose => ADP + D-Glucose 6-phosphate + H+  (cytosol)
   Genes: ERR1204037.contigs.RAST.CDS.913
   Rhea 17828; KEGG R00299; MetaNetX MNXR100612

22. Enolase, EC 4.2.1.11
   D-Glycerate 2-phosphate <=> H2O + Phosphoenolpyruvate  (cytosol)
   Genes: ERR1204037.contigs.RAST.CDS.717 or ERR1204037.contigs.RAST.CDS.1381
   Rhea 10167; KEGG R00658; MetaNetX MNXR97932

23. Pyruvate Kinase, EC 2.7.1.40
   ADP + H+ + Phosphoenolpyruvate => ATP + Pyruvate  (cytosol)
   Genes: ERR1204037.contigs.RAST.CDS.2205
   Rhea 18160; KEGG R00200; MetaNetX MNXR103371

24. L-Lactate Dehydrogenase, EC 1.1.1.27
   L-lactate + NAD+ <=> H+ + NADH + Pyruvate  (cytosol)
   Rhea 23447; KEGG R00703; MetaNetX MNXR101040

25. Pyruvate,phosphate dikinase., EC 2.7.9.1
   ATP + phosphate + Pyruvate => AMP + H+ + Phosphoenolpyruvate + Diphosphate  (cytosol)
   Genes: ERR1204037.contigs.RAST.CDS.690
   MetaNetX MNXR4389

26. fructose-1-phosphate kinase, EC 2.7.1.56
   ATP + D-Fructose 1-phosphate => ADP + D-Fructose 1,6-bisphosphate + H+  (cytosol)
   Genes: unknown gene and (ERR1204037.contigs.RAST.CDS.930 or ERR1204037.contigs.RAST.CDS.721)
   MetaNetX MNXR2301

27. glucose-1-phosphate adenylyltransferase, EC 2.7.7.27
   ATP + D-Glucose 1-phosphate + H+ => ADP alpha-D-glucoside(2-) + Diphosphate  (cytosol)
   Genes: (ERR1204037.contigs.RAST.CDS.2779 or ERR1204037.contigs.RAST.CDS.1526 or ERR1204037.contigs.RAST.CDS.1525) and ERR1204037.contigs.RAST.CDS.2780
   MetaNetX MNXR33815

28. ATPD-glucose 6-phosphotransferase, EC 2.7.1.1
   ATP + beta D-glucose => ADP + beta-D-glucose 6-phosphate + H+  (cytosol)
   Genes: ERR1204037.contigs.RAST.CDS.913
   MetaNetX MNXR5673

29. Phosphofructokinase, EC 2.7.1.11
   ATP + D-Tagatose 6-phosphate => ADP + H+ + D-Tagatose 1,6-biphosphate  (cytosol)
   Genes: (unknown gene and (ERR1204037.contigs.RAST.CDS.721 or ERR1204037.contigs.RAST.CDS.930)) or (ERR1204037.contigs.RAST.CDS.2161 or ERR1204037.contigs.RAST.CDS.516 or ERR1204037.contigs.RAST.CDS.58)
   MetaNetX MNXR4173

Genes: ERR1204037.contigs.RAST.CDS.818, ERR1204037.contigs.RAST.CDS.371, ERR1204037.contigs.RAST.CDS.814, ERR1204037.contigs.RAST.CDS.381, ERR1204037.contigs.RAST.CDS.76, ERR1204037.contigs.RAST.CDS.2777, ERR1204037.contigs.RAST.CDS.1572, ERR1204037.contigs.RAST.CDS.717, ERR1204037.contigs.RAST.CDS.1381, ERR1204037.contigs.RAST.CDS.1494, ERR1204037.contigs.RAST.CDS.902, ERR1204037.contigs.RAST.CDS.930, ERR1204037.contigs.RAST.CDS.721, ERR1204037.contigs.RAST.CDS.2718, ERR1204037.contigs.RAST.CDS.1371, ERR1204037.contigs.RAST.CDS.2215, ERR1204037.contigs.RAST.CDS.2779, ERR1204037.contigs.RAST.CDS.1526, ERR1204037.contigs.RAST.CDS.1525, ERR1204037.contigs.RAST.CDS.2780, ERR1204037.contigs.RAST.CDS.913, ERR1204037.contigs.RAST.CDS.516, ERR1204037.contigs.RAST.CDS.58, ERR1204037.contigs.RAST.CDS.2161, ERR1204037.contigs.RAST.CDS.2214, ERR1204037.contigs.RAST.CDS.2211, ERR1204037.contigs.RAST.CDS.1764, ERR1204037.contigs.RAST.CDS.1748, ERR1204037.contigs.RAST.CDS.690, ERR1204037.contigs.RAST.CDS.2205, ERR1204037.contigs.RAST.CDS.2213